A KEGG organism pathway
Organism: Methylotenera versatilis (Prokaryotes > Bacteria > Betaproteobacteria > Methylotenera) (part 2 of 6)
Genes are placed on KEGG's reference pathway by orthology. The organism may not use every step.

Reaction sequence 9:
2) Adenosyl cobyrinate a,c diamide <=> Adenosyl cobyrinate hexaamide. Adenosyl cobyrinate a,c diamide + 4 L-Glutamine + 4 ATP + 4 H2O <=> Adenosyl cobyrinate hexaamide + 4 L-Glutamate + 4 Orthophosphate + 4 ADP (R05225, EC 6.3.5.10). Catalysed by adenosylcobyric acid synthase: M301_0167.
3) Adenosyl cobyrinate hexaamide <=> Adenosyl cobinamide. ATP + Adenosyl cobyrinate hexaamide + (R)-1-Aminopropan-2-ol <=> ADP + Orthophosphate + Adenosyl cobinamide (R07302, EC 6.3.1.10). Catalysed by cobalamin biosynthesis protein CobC: M301_0165; adenosylcobinamide-phosphate synthase: M301_0166.
4) Adenosyl cobinamide <=> Adenosyl cobinamide phosphate. Adenosyl cobinamide + ATP <=> Adenosyl cobinamide phosphate + ADP (R05221, EC 2.7.1.156). Catalysed by adenosylcobinamide kinase / adenosylcobinamide-phosphate guanylyltransferase: M301_0169. Alternatively: Adenosyl cobinamide + GTP <=> Adenosyl cobinamide phosphate + GDP (R06558, EC 2.7.1.156). Catalysed by adenosylcobinamide kinase / adenosylcobinamide-phosphate guanylyltransferase: M301_0169.
- Alternative to steps 3-4: Adenosyl cobyrinate hexaamide <=> Adenosyl cobinamide phosphate. Adenosyl cobyrinate hexaamide + D-1-Aminopropan-2-ol O-phosphate + ATP <=> Adenosyl cobinamide phosphate + ADP + Orthophosphate (R06529, EC 6.3.1.10). Catalysed by cobalamin biosynthesis protein CobC: M301_0165; adenosylcobinamide-phosphate synthase: M301_0166.
5) Adenosyl cobinamide phosphate <=> Adenosine-GDP-cobinamide. Adenosyl cobinamide phosphate + GTP <=> Adenosine-GDP-cobinamide + Diphosphate (R05222, EC 2.7.7.62). Catalysed by adenosylcobinamide kinase / adenosylcobinamide-phosphate guanylyltransferase: M301_0169.
6) New starting compound: Dimethylbenzimidazole <=> N1-(5-Phospho-alpha-D-ribosyl)-5,6-dimethylbenzimidazole. Nicotinate D-ribonucleotide + Dimethylbenzimidazole <=> Nicotinate + N1-(5-Phospho-alpha-D-ribosyl)-5,6-dimethylbenzimidazole + H+ (R04148, EC 2.4.2.21). Catalysed by nicotinate-nucleotide--dimethylbenzimidazole phosphoribosyltransferase: M301_0162.
7) N1-(5-Phospho-alpha-D-ribosyl)-5,6-dimethylbenzimidazole <=> alpha-Ribazole. N1-(5-Phospho-alpha-D-ribosyl)-5,6-dimethylbenzimidazole + H2O <=> alpha-Ribazole + Orthophosphate (R04594, EC 3.1.3.73). Catalysed by alpha-ribazole phosphatase: M301_0164.
8) Adenosine-GDP-cobinamide + alpha-Ribazole <=> Cobamide coenzyme. Cobamide coenzyme + GMP <=> Adenosine-GDP-cobinamide + alpha-Ribazole (R05223, EC 2.7.8.26). Catalysed by adenosylcobinamide-GDP ribazoletransferase: M301_0163.

Reaction sequence 10:
1) Malonyl-[acyl-carrier protein] <=> Malonyl-[acp] methyl ester. S-Adenosyl-L-methionine + Malonyl-[acyl-carrier protein] <=> S-Adenosyl-L-homocysteine + Malonyl-[acp] methyl ester (R09543, EC 2.1.1.197). Catalysed by malonyl-CoA O-methyltransferase: M301_0582.
2) Malonyl-[acp] methyl ester <=> 3-Ketoglutaryl-[acp] methyl ester. Malonyl-[acp] methyl ester + Malonyl-[acyl-carrier protein] <=> 3-Ketoglutaryl-[acp] methyl ester + CO2 + Acyl-carrier protein (R10115, EC 2.3.1.179, 2.3.1.41). Catalysed by 3-oxoacyl-[acyl-carrier-protein] synthase I: M301_1095, M301_2320; 3-oxoacyl-[acyl-carrier-protein] synthase II: M301_1339, M301_1782, M301_2062.
3) 3-Ketoglutaryl-[acp] methyl ester <=> 3-Hydroxyglutaryl-[acp] methyl ester. 3-Ketoglutaryl-[acp] methyl ester + NADPH + H+ <=> 3-Hydroxyglutaryl-[acp] methyl ester + NADP+ (R10116, EC 1.1.1.100). Catalysed by 3-oxoacyl-[acyl-carrier protein] reductase: M301_0671, M301_1337, M301_2323.
4) 3-Hydroxyglutaryl-[acp] methyl ester <=> Enoylglutaryl-[acp] methyl ester. 3-Hydroxyglutaryl-[acp] methyl ester <=> Enoylglutaryl-[acp] methyl ester + H2O (R10117, EC 4.2.1.59). Catalysed by 3-hydroxyacyl-[acyl-carrier-protein] dehydratase: M301_1323, M301_2314.
5) Enoylglutaryl-[acp] methyl ester <=> Glutaryl-[acp] methyl ester. Enoylglutaryl-[acp] methyl ester + NADPH + H+ <=> Glutaryl-[acp] methyl ester + NADP+ (R10118, EC 1.3.1.10). Catalysed by enoyl-[acyl-carrier protein] reductase I: M301_1528.
6) Glutaryl-[acp] methyl ester <=> 3-Ketopimeloyl-[acp] methyl ester. Glutaryl-[acp] methyl ester + Malonyl-[acyl-carrier protein] <=> 3-Ketopimeloyl-[acp] methyl ester + CO2 + Acyl-carrier protein (R10119, EC 2.3.1.179, 2.3.1.41). Catalysed by 3-oxoacyl-[acyl-carrier-protein] synthase I: M301_1095, M301_2320; 3-oxoacyl-[acyl-carrier-protein] synthase II: M301_1339, M301_1782, M301_2062.
7) 3-Ketopimeloyl-[acp] methyl ester <=> 3-Hydroxypimeloyl-[acp] methyl ester. 3-Ketopimeloyl-[acp] methyl ester + NADPH + H+ <=> 3-Hydroxypimeloyl-[acp] methyl ester + NADP+ (R10120, EC 1.1.1.100). Catalysed by 3-oxoacyl-[acyl-carrier protein] reductase: M301_0671, M301_1337, M301_2323.
8) 3-Hydroxypimeloyl-[acp] methyl ester <=> Enoylpimeloyl-[acp] methyl ester. 3-Hydroxypimeloyl-[acp] methyl ester <=> Enoylpimeloyl-[acp] methyl ester + H2O (R10121, EC 4.2.1.59). Catalysed by 3-hydroxyacyl-[acyl-carrier-protein] dehydratase: M301_1323, M301_2314.
9) Enoylpimeloyl-[acp] methyl ester <=> Pimeloyl-[acyl-carrier protein] methyl ester. Enoylpimeloyl-[acp] methyl ester + NADPH + H+ <=> Pimeloyl-[acyl-carrier protein] methyl ester + NADP+ (R10122, EC 1.3.1.10). Catalysed by enoyl-[acyl-carrier protein] reductase I: M301_1528.
10) Pimeloyl-[acyl-carrier protein] methyl ester <=> Pimeloyl-[acyl-carrier protein]. Pimeloyl-[acyl-carrier protein] methyl ester + H2O <=> Pimeloyl-[acyl-carrier protein] + Methanol (R09725, EC 3.1.1.85). Catalysed by pimeloyl-[acyl-carrier protein] methyl ester esterase: M301_0581.

Reaction sequence 11:
1) ADP <=> dADP. dADP + Thioredoxin disulfide + H2O <=> Thioredoxin + ADP (R02017, EC 1.17.4.1). Catalysed by ribonucleoside-diphosphate reductase alpha chain: M301_1051, M301_2724; ribonucleoside-diphosphate reductase beta chain: M301_1050.
2) dADP <=> dATP. ATP + dADP <=> ADP + dATP (R01137, EC 2.7.4.6). Catalysed by nucleoside-diphosphate kinase: M301_0914.
3) New starting compound: GDP <=> dGDP. dGDP + Thioredoxin disulfide + H2O <=> GDP + Thioredoxin (R02019, EC 1.17.4.1). Catalysed by ribonucleoside-diphosphate reductase alpha chain: M301_1051, M301_2724; ribonucleoside-diphosphate reductase beta chain: M301_1050.
4) dGDP <=> dGTP. ATP + dGDP <=> ADP + dGTP (R01857, EC 2.7.4.6). Catalysed by nucleoside-diphosphate kinase: M301_0914.
5) New starting compound: CDP <=> dCDP. dCDP + Thioredoxin disulfide + H2O <=> Thioredoxin + CDP (R02024, EC 1.17.4.1). Catalysed by ribonucleoside-diphosphate reductase alpha chain: M301_1051, M301_2724; ribonucleoside-diphosphate reductase beta chain: M301_1050.
6) dCDP <=> dCTP. ATP + dCDP <=> ADP + dCTP (R02326, EC 2.7.4.6). Catalysed by nucleoside-diphosphate kinase: M301_0914.
7) New starting compound: UDP <=> dUDP. dUDP + Thioredoxin disulfide + H2O <=> Thioredoxin + UDP (R02018, EC 1.17.4.1). Catalysed by ribonucleoside-diphosphate reductase alpha chain: M301_1051, M301_2724; ribonucleoside-diphosphate reductase beta chain: M301_1050.
8) dUDP <=> dUTP. ATP + dUDP <=> ADP + dUTP (R02331, EC 2.7.4.6). Catalysed by nucleoside-diphosphate kinase: M301_0914.

Reaction sequence 12:
1) L-Glutamyl-tRNA(Glu) <=> (S)-4-Amino-5-oxopentanoate. Reaction R04109 (M301_2583), as in step 2 of reaction sequence 6.
2) (S)-4-Amino-5-oxopentanoate <=> 5-Aminolevulinate. Reaction R02272 (M301_1047, M301_2766), as in step 3 of reaction sequence 6.
3) 5-Aminolevulinate <=> Porphobilinogen. Reaction R00036 (M301_2575), as in step 4 of reaction sequence 6.
4) Porphobilinogen <=> Hydroxymethylbilane. Reaction R00084 (M301_0073), as in step 5 of reaction sequence 6.
5) Hydroxymethylbilane <=> Uroporphyrinogen III. Reaction R03165 (M301_0072, M301_1224), as in step 6 of reaction sequence 6.
6) Uroporphyrinogen III <=> Precorrin 2. 2 S-Adenosyl-L-methionine + Uroporphyrinogen III <=> 2 S-Adenosyl-L-homocysteine + Precorrin 2 (R03194, EC 2.1.1.107). Catalysed by uroporphyrin-III C-methyltransferase / precorrin-2 dehydrogenase / sirohydrochlorin ferrochelatase: M301_2134; uroporphyrin-III C-methyltransferase: M301_0071.
7) Precorrin 2 <=> Sirohydrochlorin. Precorrin 2 + NAD+ <=> Sirohydrochlorin + NADH + H+ (R03947, EC 1.3.1.76). Catalysed by uroporphyrin-III C-methyltransferase / precorrin-2 dehydrogenase / sirohydrochlorin ferrochelatase: M301_2134.
8) Sirohydrochlorin <=> Siroheme. Siroheme + 2 H+ <=> Fe2+ + Sirohydrochlorin (R02864, EC 4.99.1.4). Catalysed by uroporphyrin-III C-methyltransferase / precorrin-2 dehydrogenase / sirohydrochlorin ferrochelatase: M301_2134.

Reaction sequence 13:
1) GTP <=> Formamidopyrimidine nucleoside triphosphate. Reaction R00428 (M301_0615, M301_1407), as in step 1 of reaction sequence 2.
2) Formamidopyrimidine nucleoside triphosphate <=> 2,5-Diaminopyrimidine nucleoside triphosphate. Reaction R05046 (M301_0615, M301_1407), as in step 2 of reaction sequence 2.
3) 2,5-Diaminopyrimidine nucleoside triphosphate <=> 2,5-Diamino-6-(5'-triphosphoryl-3',4'-trihydroxy-2'-oxopentyl)-amino-4-oxopyrimidine. Reaction R05048 (M301_0615, M301_1407), as in step 3 of reaction sequence 2.
4) 2,5-Diamino-6-(5'-triphosphoryl-3',4'-trihydroxy-2'-oxopentyl)-amino-4-oxopyrimidine <=> 7,8-Dihydroneopterin 3'-triphosphate. Reaction R04639 (M301_0615, M301_1407), as in step 4 of reaction sequence 2.
5) 7,8-Dihydroneopterin 3'-triphosphate <=> 6-Carboxy-5,6,7,8-tetrahydropterin. 7,8-Dihydroneopterin 3'-triphosphate + H2O <=> 6-Carboxy-5,6,7,8-tetrahydropterin + Acetaldehyde + Triphosphate (R09959, EC 4.1.2.50). Catalysed by 6-pyruvoyltetrahydropterin/6-carboxytetrahydropterin synthase: M301_1518.
6) 6-Carboxy-5,6,7,8-tetrahydropterin <=> 7-Carboxy-7-carbaguanine. 6-Carboxy-5,6,7,8-tetrahydropterin <=> 7-Carboxy-7-carbaguanine + Ammonia (R10002, EC 4.3.99.3). Catalysed by 7-carboxy-7-deazaguanine synthase: M301_2505.
7) 7-Carboxy-7-carbaguanine <=> 7-Cyano-7-carbaguanine. 2 ATP + Ammonia + 7-Carboxy-7-carbaguanine <=> 2 AMP + 2 Diphosphate + 7-Cyano-7-carbaguanine (R09978, EC 6.3.4.20). Catalysed by 7-cyano-7-deazaguanine synthase: M301_2504.
8) 7-Cyano-7-carbaguanine <=> 7-Aminomethyl-7-carbaguanine. 7-Aminomethyl-7-carbaguanine + 2 NADP+ <=> 7-Cyano-7-carbaguanine + 2 NADPH + 2 H+ (R07605, EC 1.7.1.13). Catalysed by 7-cyano-7-deazaguanine reductase: M301_1382.

Reaction sequence 14:
1) Phosphoenolpyruvate + D-Erythrose 4-phosphate <=> 2-Dehydro-3-deoxy-D-arabino-heptonate 7-phosphate. Phosphoenolpyruvate + D-Erythrose 4-phosphate + H2O <=> 2-Dehydro-3-deoxy-D-arabino-heptonate 7-phosphate + Orthophosphate (R01826, EC 2.5.1.54). Catalysed by 3-deoxy-7-phosphoheptulonate synthase: M301_1190.
2) 2-Dehydro-3-deoxy-D-arabino-heptonate 7-phosphate <=> 3-Dehydroquinate. 2-Dehydro-3-deoxy-D-arabino-heptonate 7-phosphate <=> 3-Dehydroquinate + Orthophosphate (R03083, EC 4.2.3.4). Catalysed by 3-dehydroquinate synthase: M301_2562.
3) 3-Dehydroquinate <=> 3-Dehydroshikimate. 3-Dehydroquinate <=> 3-Dehydroshikimate + H2O (R03084, EC 4.2.1.10). Catalysed by 3-dehydroquinate dehydratase II: M301_0059.
4) 3-Dehydroshikimate <=> Shikimate. Shikimate + NADP+ <=> 3-Dehydroshikimate + NADPH + H+ (R02413, EC 1.1.1.25). Catalysed by shikimate dehydrogenase: M301_1630, M301_2548.
5) Shikimate <=> Shikimate 3-phosphate. ATP + Shikimate <=> ADP + Shikimate 3-phosphate (R02412, EC 2.7.1.71). Catalysed by shikimate kinase: M301_2563.
6) Shikimate 3-phosphate <=> 5-O-(1-Carboxyvinyl)-3-phosphoshikimate. Phosphoenolpyruvate + Shikimate 3-phosphate <=> Orthophosphate + 5-O-(1-Carboxyvinyl)-3-phosphoshikimate (R03460, EC 2.5.1.19). Catalysed by 3-phosphoshikimate 1-carboxyvinyltransferase: M301_1612.
7) 5-O-(1-Carboxyvinyl)-3-phosphoshikimate <=> Chorismate. 5-O-(1-Carboxyvinyl)-3-phosphoshikimate <=> Chorismate + Orthophosphate (R01714, EC 4.2.3.5). Catalysed by chorismate synthase: M301_0608.

Reaction sequence 15:
1) Oxaloacetate + Acetyl-CoA <=> Citrate. Citrate + CoA <=> Acetyl-CoA + H2O + Oxaloacetate (R00351, EC 2.3.3.1, 2.3.3.5). Catalysed by citrate synthase: M301_0102; 2-methylcitrate synthase: M301_0687.
2) Citrate <=> Isocitrate. Citrate <=> cis-Aconitate + H2O (R01325, EC 4.2.1.3). Catalysed by aconitate hydratase 2 / 2-methylisocitrate dehydratase: M301_0703. Then: Isocitrate <=> cis-Aconitate + H2O (R01900, EC 4.2.1.3). Catalysed by aconitate hydratase 2 / 2-methylisocitrate dehydratase: M301_0703. Alternatively: Citrate <=> Isocitrate (R01324, EC 4.2.1.3). Catalysed by aconitate hydratase 2 / 2-methylisocitrate dehydratase: M301_0703.
3) Isocitrate <=> 2-Oxoglutarate. Isocitrate + NADP+ <=> Oxalosuccinate + NADPH + H+ (R01899, EC 1.1.1.42). Catalysed by isocitrate dehydrogenase: M301_0605. Then: Oxalosuccinate <=> 2-Oxoglutarate + CO2 (R00268, EC 1.1.1.42). Catalysed by isocitrate dehydrogenase: M301_0605. Alternatively: Isocitrate + NADP+ <=> 2-Oxoglutarate + CO2 + NADPH + H+ (R00267, EC 1.1.1.42). Catalysed by isocitrate dehydrogenase: M301_0605.

Reaction sequence 16:
1) Betaine <=> N,N-Dimethylglycine. Betaine + NADH + H+ + Oxygen <=> N,N-Dimethylglycine + NAD+ + Formaldehyde + H2O (R13016, EC 1.14.13.251). Catalysed by glycine betaine monooxygenase A: M301_1289; glycine betaine monooxygenase B: M301_1288.
2) N,N-Dimethylglycine <=> Sarcosine. N,N-Dimethylglycine + 2 Oxidized ferredoxin + H2O <=> Sarcosine + Formaldehyde + 2 Reduced ferredoxin + 2 H+ (R13028, EC 1.5.7.3). Catalysed by N,N-dimethylglycine/sarcosine dehydrogenase: M301_1293; N,N-dimethylglycine/sarcosine dehydrogenase ferredoxin subunit: M301_1292; N,N-dimethylglycine/sarcosine catabolism electron transfer flavoprotein subunit alpha: M301_1291; N,N-dimethylglycine/sarcosine catabolism electron transfer flavoprotein subunit beta: M301_1290.
3) Sarcosine <=> Glycine. Sarcosine + H2O + Oxygen <=> Glycine + Formaldehyde + Hydrogen peroxide (R00610, EC 1.5.3.1). Catalysed by sarcosine oxidase, subunit alpha: M301_1298, M301_1419; sarcosine oxidase, subunit beta: M301_1300, M301_1421; sarcosine oxidase, subunit delta: M301_1299, M301_1420; sarcosine oxidase, subunit gamma: M301_1297, M301_1418. Alternatively: Sarcosine + Tetrahydrofolate + Oxygen <=> Glycine + 5,10-Methylenetetrahydrofolate + Hydrogen peroxide (R12967, EC 1.5.3.24). Catalysed by sarcosine oxidase, subunit alpha: M301_1298, M301_1419; sarcosine oxidase, subunit beta: M301_1300, M301_1421; sarcosine oxidase, subunit delta: M301_1299, M301_1420; sarcosine oxidase, subunit gamma: M301_1297, M301_1418. Alternatively: Sarcosine + 2 Oxidized ferredoxin + H2O <=> Glycine + Formaldehyde + 2 Reduced ferredoxin + 2 H+ (R13029, EC 1.5.7.3). Catalysed by N,N-dimethylglycine/sarcosine dehydrogenase: M301_1293; N,N-dimethylglycine/sarcosine dehydrogenase ferredoxin subunit: M301_1292; N,N-dimethylglycine/sarcosine catabolism electron transfer flavoprotein subunit alpha: M301_1291; N,N-dimethylglycine/sarcosine catabolism electron transfer flavoprotein subunit beta: M301_1290.
4) Glycine <=> L-Serine. 5,10-Methylenetetrahydrofolate + Glycine + H2O <=> Tetrahydrofolate + L-Serine (R00945, EC 2.1.2.1). Catalysed by glycine hydroxymethyltransferase: M301_1076, M301_1295.
5) L-Serine <=> Pyruvate. L-Serine <=> Pyruvate + Ammonia (R00220, EC 4.3.1.17, 4.3.1.19). Catalysed by L-serine dehydratase: M301_1296; threonine dehydratase: M301_0181.

Reaction sequence 17:
1) D-Fructose 6-phosphate <=> D-Glucosamine 6-phosphate. L-Glutamine + D-Fructose 6-phosphate <=> L-Glutamate + D-Glucosamine 6-phosphate (R00768, EC 2.6.1.16). Catalysed by glutamine---fructose-6-phosphate transaminase (isomerizing): M301_2779.
2) D-Glucosamine 6-phosphate <=> alpha-D-Glucosamine 1-phosphate. alpha-D-Glucosamine 1-phosphate <=> D-Glucosamine 6-phosphate (R02060, EC 5.4.2.10). Catalysed by phosphoglucosamine mutase: M301_1991.
3) alpha-D-Glucosamine 1-phosphate <=> N-Acetyl-alpha-D-glucosamine 1-phosphate. Acetyl-CoA + alpha-D-Glucosamine 1-phosphate <=> CoA + N-Acetyl-alpha-D-glucosamine 1-phosphate (R05332, EC 2.3.1.157). Catalysed by bifunctional UDP-N-acetylglucosamine pyrophosphorylase / glucosamine-1-phosphate N-acetyltransferase: M301_2780.
4) N-Acetyl-alpha-D-glucosamine 1-phosphate <=> UDP-N-acetyl-alpha-D-glucosamine. UTP + N-Acetyl-alpha-D-glucosamine 1-phosphate <=> Diphosphate + UDP-N-acetyl-alpha-D-glucosamine (R00416, EC 2.7.7.23). Catalysed by bifunctional UDP-N-acetylglucosamine pyrophosphorylase / glucosamine-1-phosphate N-acetyltransferase: M301_2780.
5) UDP-N-acetyl-alpha-D-glucosamine <=> UDP-N-acetyl-3-(1-carboxyvinyl)-D-glucosamine. Phosphoenolpyruvate + UDP-N-acetyl-alpha-D-glucosamine <=> UDP-N-acetyl-3-(1-carboxyvinyl)-D-glucosamine + Orthophosphate (R00660, EC 2.5.1.7). Catalysed by UDP-N-acetylglucosamine 1-carboxyvinyltransferase: M301_0300.
6) UDP-N-acetyl-3-(1-carboxyvinyl)-D-glucosamine <=> UDP-N-acetylmuramate. UDP-N-acetylmuramate + NAD+ <=> UDP-N-acetyl-3-(1-carboxyvinyl)-D-glucosamine + NADH + H+ (R03191, EC 1.3.1.98). Catalysed by UDP-N-acetylmuramate dehydrogenase: M301_2420. Alternatively: UDP-N-acetylmuramate + NADP+ <=> UDP-N-acetyl-3-(1-carboxyvinyl)-D-glucosamine + NADPH + H+ (R03192, EC 1.3.1.98). Catalysed by UDP-N-acetylmuramate dehydrogenase: M301_2420.

Reaction sequence 18 (genes listed for only part of it):
1) Oxaloacetate + Propanoyl-CoA <=> 2-Methylcitrate. 2-Methylcitrate + CoA <=> Propanoyl-CoA + Oxaloacetate + H2O (R00931, EC 2.3.3.5). Catalysed by 2-methylcitrate synthase: M301_0687.
2) 2-Methylcitrate <=> 2-Methyl-trans-aconitate. Reaction R11263. No gene is listed for this step.
3) 2-Methyl-trans-aconitate <=> (Z)-But-2-ene-1,2,3-tricarboxylate. Reaction R11264. No gene is listed for this step.
- Alternative to steps 2-3: 2-Methylcitrate <=> (Z)-But-2-ene-1,2,3-tricarboxylate. 2-Methylcitrate <=> (Z)-But-2-ene-1,2,3-tricarboxylate + H2O (R04424, EC 4.2.1.79). Catalysed by 2-methylcitrate dehydratase: M301_0686.
4) (Z)-But-2-ene-1,2,3-tricarboxylate <=> (2S,3R)-3-Hydroxybutane-1,2,3-tricarboxylate. (2S,3R)-3-Hydroxybutane-1,2,3-tricarboxylate <=> (Z)-But-2-ene-1,2,3-tricarboxylate + H2O (R04425, EC 4.2.1.99). Catalysed by aconitate hydratase 2 / 2-methylisocitrate dehydratase: M301_0703.
5) (2S,3R)-3-Hydroxybutane-1,2,3-tricarboxylate <=> Succinate. (2S,3R)-3-Hydroxybutane-1,2,3-tricarboxylate <=> Pyruvate + Succinate (R00409, EC 4.1.3.30). Catalysed by methylisocitrate lyase: M301_0688.
6) Succinate <=> Fumarate. Quinone + Succinate <=> Hydroquinone + Fumarate (R02164, EC 1.3.5.1). Catalysed by succinate dehydrogenase flavoprotein subunit: M301_0696; succinate dehydrogenase iron-sulfur subunit: M301_0697; succinate dehydrogenase cytochrome b subunit: M301_0694; succinate dehydrogenase membrane anchor subunit: M301_0695.
7) Fumarate <=> (S)-Malate. (S)-Malate <=> Fumarate + H2O (R01082, EC 4.2.1.2). Catalysed by fumarate hydratase, class I: M301_0701.
8) (S)-Malate <=> Oxaloacetate. (S)-Malate + Quinone <=> Oxaloacetate + Hydroquinone (R00361, EC 1.1.5.4). Catalysed by malate dehydrogenase (quinone): M301_1266.

Reaction sequence 19:
1) Chorismate <=> Anthranilate. Chorismate + Ammonia <=> Anthranilate + Pyruvate + H2O (R00985, EC 4.1.3.27). Catalysed by anthranilate synthase component I: M301_2580; anthranilate synthase component II: M301_2579. Alternatively: Chorismate + L-Glutamine <=> Anthranilate + Pyruvate + L-Glutamate (R00986, EC 4.1.3.27). Catalysed by anthranilate synthase component I: M301_2580; anthranilate synthase component II: M301_2579.
2) Anthranilate <=> N-(5-Phospho-D-ribosyl)anthranilate. N-(5-Phospho-D-ribosyl)anthranilate + Diphosphate <=> Anthranilate + 5-Phospho-alpha-D-ribose 1-diphosphate (R01073, EC 2.4.2.18). Catalysed by anthranilate phosphoribosyltransferase: M301_2578.
3) N-(5-Phospho-D-ribosyl)anthranilate <=> 1-(2-Carboxyphenylamino)-1-deoxy-D-ribulose 5-phosphate (R03509, EC 5.3.1.24). Catalysed by phosphoribosylanthranilate isomerase: M301_1177.
4) 1-(2-Carboxyphenylamino)-1-deoxy-D-ribulose 5-phosphate <=> Indoleglycerol phosphate. 1-(2-Carboxyphenylamino)-1-deoxy-D-ribulose 5-phosphate <=> Indoleglycerol phosphate + CO2 + H2O (R03508, EC 4.1.1.48). Catalysed by indole-3-glycerol phosphate synthase: M301_2576.
5) Indoleglycerol phosphate <=> L-Tryptophan. L-Serine + Indoleglycerol phosphate <=> L-Tryptophan + D-Glyceraldehyde 3-phosphate + H2O (R02722, EC 4.2.1.20). Catalysed by tryptophan synthase alpha chain: M301_1179; tryptophan synthase beta chain: M301_1178.

Reaction sequence 20:
1) Glycerone phosphate <=> D-Glyceraldehyde 3-phosphate. D-Glyceraldehyde 3-phosphate <=> Glycerone phosphate (R01015, EC 5.3.1.1). Catalysed by triosephosphate isomerase (TIM): M301_1033, M301_1803, M301_2165.
2) D-Glyceraldehyde 3-phosphate <=> 3-Phospho-D-glyceroyl phosphate. D-Glyceraldehyde 3-phosphate + Orthophosphate + NAD+ <=> 3-Phospho-D-glyceroyl phosphate + NADH + H+ (R01061, EC 1.2.1.12). Catalysed by glyceraldehyde 3-phosphate dehydrogenase (phosphorylating): M301_2399.
3) 3-Phospho-D-glyceroyl phosphate <=> 3-Phospho-D-glycerate. ATP + 3-Phospho-D-glycerate <=> ADP + 3-Phospho-D-glyceroyl phosphate (R01512, EC 2.7.2.3). Catalysed by phosphoglycerate kinase: M301_2397.
4) 3-Phospho-D-glycerate <=> 2-Phospho-D-glycerate. 2-Phospho-D-glycerate <=> 3-Phospho-D-glycerate (R01518, EC 5.4.2.12). Catalysed by 2,3-bisphosphoglycerate-independent phosphoglycerate mutase: M301_0570.
5) 2-Phospho-D-glycerate <=> Phosphoenolpyruvate. 2-Phospho-D-glycerate <=> Phosphoenolpyruvate + H2O (R00658, EC 4.2.1.11). Catalysed by enolase 1/2/3: M301_1084.
6) Phosphoenolpyruvate <=> Pyruvate. ATP + Pyruvate <=> ADP + Phosphoenolpyruvate (R00200, EC 2.7.1.40). Catalysed by pyruvate kinase: M301_2396.

Reaction sequence 21:
1) L-Aspartate <=> 4-Phospho-L-aspartate. Reaction R00480 (M301_2188), as in step 1 of reaction sequence 8.
2) 4-Phospho-L-aspartate <=> L-Aspartate 4-semialdehyde. Reaction R02291 (M301_1173), as in step 2 of reaction sequence 8.
3) L-Aspartate 4-semialdehyde <=> L-Homoserine. L-Homoserine + NAD+ <=> L-Aspartate 4-semialdehyde + NADH + H+ (R01773, EC 1.1.1.3). Catalysed by homoserine dehydrogenase: M301_1100. Alternatively: L-Homoserine + NADP+ <=> L-Aspartate 4-semialdehyde + NADPH + H+ (R01775, EC 1.1.1.3). Catalysed by homoserine dehydrogenase: M301_1100.
4) L-Homoserine <=> O-Phospho-L-homoserine. ATP + L-Homoserine <=> ADP + O-Phospho-L-homoserine (R01771, EC 2.7.1.39). Catalysed by homoserine kinase type II: M301_0402.
5) O-Phospho-L-homoserine <=> L-Threonine. O-Phospho-L-homoserine + H2O <=> L-Threonine + Orthophosphate (R01466, EC 4.2.3.1). Catalysed by threonine synthase: M301_1101.

Reaction sequence 22:
1) UDP <=> dUDP. Reaction R02018 (M301_1051, M301_2724, M301_1050), as in step 7 of reaction sequence 11.
2) dUDP <=> dUTP. Reaction R02331 (M301_0914), as in step 8 of reaction sequence 11.
3) dUTP <=> dUMP. dUTP + H2O <=> dUMP + Diphosphate (R02100, EC 3.6.1.23). Catalysed by dUTP diphosphatase: M301_0368.
4) dUMP <=> dTMP. dUMP + 5,10-Methylenetetrahydrofolate <=> Dihydrofolate + dTMP (R02101, EC 2.1.1.45). Catalysed by thymidylate synthase: M301_1102.
5) dTMP <=> dTDP. ATP + dTMP <=> ADP + dTDP (R02094, EC 2.7.4.9). Catalysed by dTMP kinase: M301_1342.
6) dTDP <=> dTTP. ATP + dTDP <=> ADP + dTTP (R02093, EC 2.7.4.6). Catalysed by nucleoside-diphosphate kinase: M301_0914.

Reaction sequence 23:
1) L-Glutamate <=> N-Acetyl-L-glutamate. Acetyl-CoA + L-Glutamate <=> CoA + N-Acetyl-L-glutamate (R00259, EC 2.3.1.1). Catalysed by glutamate N-acetyltransferase / amino-acid N-acetyltransferase: M301_0520; amino-acid N-acetyltransferase: M301_2407.
2) N-Acetyl-L-glutamate <=> N-Acetyl-L-glutamate 5-phosphate. ATP + N-Acetyl-L-glutamate <=> ADP + N-Acetyl-L-glutamate 5-phosphate (R02649, EC 2.7.2.8). Catalysed by acetylglutamate kinase: M301_2408.
3) N-Acetyl-L-glutamate 5-phosphate <=> N-Acetyl-L-glutamate 5-semialdehyde. N-Acetyl-L-glutamate 5-semialdehyde + Orthophosphate + NADP+ <=> N-Acetyl-L-glutamate 5-phosphate + NADPH + H+ (R03443, EC 1.2.1.38). Catalysed by N-acetyl-gamma-glutamyl-phosphate reductase: M301_0094.
4) N-Acetyl-L-glutamate 5-semialdehyde <=> N-Acetylornithine. N-Acetylornithine + 2-Oxoglutarate <=> N-Acetyl-L-glutamate 5-semialdehyde + L-Glutamate (R02283, EC 2.6.1.11). Catalysed by acetylornithine/N-succinyldiaminopimelate aminotransferase: M301_0892.
5) N-Acetylornithine <=> L-Ornithine. N-Acetylornithine + L-Glutamate <=> L-Ornithine + N-Acetyl-L-glutamate (R02282, EC 2.3.1.35). Catalysed by glutamate N-acetyltransferase / amino-acid N-acetyltransferase: M301_0520.

Reaction sequence 24:
1) IMP <=> Xanthosine 5'-phosphate. IMP + NAD+ + H2O <=> Xanthosine 5'-phosphate + NADH + H+ (R01130, EC 1.1.1.205). Catalysed by IMP dehydrogenase: M301_1135.
2) Xanthosine 5'-phosphate <=> GMP. ATP + Xanthosine 5'-phosphate + Ammonia <=> AMP + Diphosphate + GMP (R01230, EC 6.3.5.2). Catalysed by GMP synthase (glutamine-hydrolysing): M301_1134. Alternatively: ATP + Xanthosine 5'-phosphate + L-Glutamine + H2O <=> AMP + Diphosphate + GMP + L-Glutamate (R01231, EC 6.3.5.2). Catalysed by GMP synthase (glutamine-hydrolysing): M301_1134.
3) GMP <=> GDP. ATP + GMP <=> ADP + GDP (R00332, EC 2.7.4.8). Catalysed by guanylate kinase: M301_0085.
4) GDP <=> GTP. ATP + GDP <=> ADP + GTP (R00330, EC 2.7.4.6). Catalysed by nucleoside-diphosphate kinase: M301_0914.

Reaction sequence 25:
1) UMP <=> UDP. ATP + UMP <=> ADP + UDP (R00158, EC 2.7.4.22). Catalysed by uridylate kinase: M301_1314.
2) UDP <=> UTP. ATP + UDP <=> ADP + UTP (R00156, EC 2.7.4.6). Catalysed by nucleoside-diphosphate kinase: M301_0914.
3) UTP <=> CTP. ATP + UTP + Ammonia <=> ADP + Orthophosphate + CTP (R00571, EC 6.3.4.2). Catalysed by CTP synthase: M301_1083. Alternatively: ATP + UTP + L-Glutamine + H2O <=> ADP + Orthophosphate + CTP + L-Glutamate (R00573, EC 6.3.4.2). Catalysed by CTP synthase: M301_1083.
4) CTP <=> CDP. ATP + CDP <=> ADP + CTP (R00570, EC 2.7.4.6). Catalysed by nucleoside-diphosphate kinase: M301_0914.

Reaction sequence 26:
1) Sedoheptulose 7-phosphate <=> D-glycero-beta-D-manno-Heptose 7-phosphate (R05645, EC 5.3.1.28). Catalysed by D-sedoheptulose 7-phosphate isomerase: M301_2249.
2) D-glycero-beta-D-manno-Heptose 7-phosphate <=> D-glycero-beta-D-manno-Heptose 1,7-bisphosphate. ATP + D-glycero-beta-D-manno-Heptose 7-phosphate <=> ADP + D-glycero-beta-D-manno-Heptose 1,7-bisphosphate (R05646, EC 2.7.1.167). Catalysed by D-beta-D-heptose 7-phosphate kinase / D-beta-D-heptose 1-phosphate adenosyltransferase: M301_2011.
3) D-glycero-beta-D-manno-Heptose 1,7-bisphosphate <=> D-glycero-beta-D-manno-Heptose 1-phosphate. D-glycero-beta-D-manno-Heptose 1,7-bisphosphate + H2O <=> D-glycero-beta-D-manno-Heptose 1-phosphate + Orthophosphate (R05647, EC 3.1.3.82). Catalysed by D-glycero-D-manno-heptose 1,7-bisphosphate phosphatase: M301_2146, M301_2251.
4) D-glycero-beta-D-manno-Heptose 1-phosphate <=> ADP-D-glycero-beta-D-manno-heptose. ATP + D-glycero-beta-D-manno-Heptose 1-phosphate <=> Diphosphate + ADP-D-glycero-beta-D-manno-heptose (R05644, EC 2.7.7.70). Catalysed by D-beta-D-heptose 7-phosphate kinase / D-beta-D-heptose 1-phosphate adenosyltransferase: M301_2011.
5) ADP-D-glycero-beta-D-manno-heptose <=> ADP-L-glycero-beta-D-manno-heptose (R05176, EC 5.1.3.20). Catalysed by ADP-L-glycero-D-manno-heptose 6-epimerase: M301_2010.

Reaction sequence 27:
1) L-Aspartate <=> Iminoaspartate. L-Aspartate + Oxygen <=> Iminoaspartate + Hydrogen peroxide (R00481, EC 1.4.3.16). Catalysed by L-aspartate oxidase: M301_1957.
2) Iminoaspartate <=> Quinolinate. Quinolinate + 2 H2O + Orthophosphate <=> Iminoaspartate + Glycerone phosphate (R04292, EC 2.5.1.72). Catalysed by quinolinate synthase: M301_2627.
3) Quinolinate <=> Nicotinate D-ribonucleotide. Nicotinate D-ribonucleotide + Diphosphate + CO2 <=> Quinolinate + 5-Phospho-alpha-D-ribose 1-diphosphate (R03348, EC 2.4.2.19). Catalysed by nicotinate-nucleotide pyrophosphorylase (carboxylating): M301_0633.
4) Nicotinate D-ribonucleotide <=> Deamino-NAD+. ATP + Nicotinate D-ribonucleotide <=> Diphosphate + Deamino-NAD+ (R03005, EC 2.7.7.18). Catalysed by nicotinate-nucleotide adenylyltransferase: M301_0585.
5) Deamino-NAD+ <=> NAD+. ATP + Deamino-NAD+ + L-Glutamine + H2O <=> AMP + Diphosphate + NAD+ + L-Glutamate (R00257, EC 6.3.5.1). Catalysed by NAD+ synthase (glutamine-hydrolysing): M301_0801.

Reaction sequence 28:
1) Pantothenate <=> D-4'-Phosphopantothenate. ATP + Pantothenate <=> ADP + D-4'-Phosphopantothenate (R03018, EC 2.7.1.33). Catalysed by type III pantothenate kinase: M301_1881.
2) D-4'-Phosphopantothenate <=> (R)-4'-Phosphopantothenoyl-L-cysteine. CTP + D-4'-Phosphopantothenate + L-Cysteine <=> CMP + Diphosphate + (R)-4'-Phosphopantothenoyl-L-cysteine (R04231, EC 6.3.2.5). Catalysed by phosphopantothenoylcysteine decarboxylase / phosphopantothenate---cysteine ligase: M301_0370.
3) (R)-4'-Phosphopantothenoyl-L-cysteine <=> Pantetheine 4'-phosphate. (R)-4'-Phosphopantothenoyl-L-cysteine <=> Pantetheine 4'-phosphate + CO2 (R03269, EC 4.1.1.36). Catalysed by phosphopantothenoylcysteine decarboxylase / phosphopantothenate---cysteine ligase: M301_0370.
4) Pantetheine 4'-phosphate <=> Dephospho-CoA. ATP + Pantetheine 4'-phosphate <=> Diphosphate + Dephospho-CoA (R03035, EC 2.7.7.3). Catalysed by pantetheine-phosphate adenylyltransferase: M301_2039.
5) Dephospho-CoA <=> CoA. ATP + Dephospho-CoA <=> ADP + CoA (R00130, EC 2.7.1.24). Catalysed by dephospho-CoA kinase: M301_0526.

Reaction sequence 29:
1) Pimeloyl-[acyl-carrier protein] <=> 8-Amino-7-oxononanoate. Pimeloyl-[acyl-carrier protein] + L-Alanine <=> 8-Amino-7-oxononanoate + Acyl-carrier protein + CO2 (R10124, EC 2.3.1.47). Catalysed by 8-amino-7-oxononanoate synthase: M301_0580.
2) New starting compound: Pimeloyl-CoA <=> 8-Amino-7-oxononanoate. Pimeloyl-CoA + L-Alanine <=> 8-Amino-7-oxononanoate + CoA + CO2 (R03210, EC 2.3.1.47). Catalysed by 8-amino-7-oxononanoate synthase: M301_0580.

Name of this pathway: Metabolic pathways - Methylotenera versatilis
KEGG pathway meh01100
